Valine, leucine, and isoleucine metabolism in Neisseria meningitidis MC58
Subsystem of No description (dengxiao01/model_contorl), a genome-scale metabolic model of Neisseria meningitidis MC58. It holds 3 reactions and 3 genes.
The model file names no subsystems; reactions are grouped by the subsystem or pathway that their identifiers have in BiGG, VMH, KEGG or MetaCyc, so a group may be only a fragment of its pathway.

reaction | equation | compartment | EC | gene rule | PMID
mnxr145320 | (2R,3R)-2,3-dihydroxy-3-methylpentanoate + NADP(+) <-> H(+) + (S)-2-ethyl-2-hydroxy-3-oxobutanoate + NADPH | generic compartment 1 | 1.1.1.86 | ilvC;NMB1574 | -
mnxr188277 | acetyl-CoA + 3-methyl-2-oxobutanoate + H2O <-> H(+) + CoA + (2S)-2-isopropylmalate | generic compartment 1 | 2.3.3.13, 4.1.3.12 | leuA;NMB1070 | -
mnxr97358 | 3-methyl-2-oxobutanoate + H2O <-> (2R)-2,3-dihydroxy-3-methylbutanoate | generic compartment 1 | 4.2.1.9 | ilvD1;NMB1150;;ilvD2;NMB1188 | -

Genes: ilvC;NMB1574, leuA;NMB1070, ilvD1;NMB1150;;ilvD2;NMB1188